# Nonribosomal peptide structures - Acidovorax sp. RAC01
KEGG pathway acra01054
Organism: Acidovorax sp. RAC01 (Prokaryotes > Bacteria > Betaproteobacteria > Acidovorax)
Genes are placed on KEGG's reference pathway by orthology. The organism may not use every step.
Class: Metabolism > Metabolism of terpenoids and polyketides

Genes
* BSY15_2553: aspartate racemase family protein [K01779; EC 5.1.1.13]

Compounds on the reference map, across all species
L-Serine; Viomycin; Bleomycin B2; Microcystin LR; Gramicidin S; Pristinamycin IA; Mycosubtilin; Tyrocidine; Fengycin; Surfactin; Lichenysin D; Iturin A; Bacillomycin D; Syringomycin; Bacitracin A; Aminomalonyl-[acp]; Colibactin
